One subsystem of Path2Models BMID000000141724, a genome-scale metabolic model of Methylomonas methanica (strain MC09): 40 reactions and 56 genes.
The model assigns no subsystems; reactions are grouped by the KEGG pathway of their KEGG reaction, so a group may be only a fragment of its pathway. Arrows are two-way because the pipeline did not curate directions.

- H(+) + malonyl-CoA(5-) + ADP + phosphate ⇌ acetyl-CoA(4-) + ATP + bicarbonate in the intracellular. Acetyl-CoA:carbon-dioxide ligase (ADP-forming) (EC 6.4.1.2), encoded by Metme_0607 or Metme_1743 or Metme_1744 or Metme_3400.
- pyruvate + ATP + bicarbonate ⇌ H(+) + oxaloacetate + ADP + phosphate in the intracellular. Pyruvate:carbon-dioxide ligase (ADP-forming) (EC 6.4.1.1), encoded by Metme_2679 or Metme_2680 or Metme_2681 or MetaCyc_GH4A_1767_MONOMER.
- H(+) + NADH(2-) + oxaloacetate ⇌ NAD(+) + (S)-malate in the intracellular. (S)-malate:NAD+ oxidoreductase (EC 1.1.1.299, 1.1.1.37, 1.1.1.38), encoded by Metme_2714.
- H2O + fumarate(2-) ⇌ (S)-malate in the intracellular. (S)-malate hydro-lyase (fumarate-forming) (EC 4.2.1.2), encoded by Metme_4526 or MetaCyc_GH4A_4576_MONOMER.
- NAD(+) + (S)-malate ⇌ NADH(2-) + CO(2) + pyruvate in the intracellular. (S)-malate:NAD+ oxidoreductase (decarboxylating) (EC 1.1.1.38, 1.1.1.39, 1.1.1.40, 4.1.1.3), encoded by Metme_1452 or MetaCyc_GH4A_2739_MONOMER.
- H(+) + H(+) + pyruvate + Thiamine diphosphate ⇌ CO(2) + 2-Hydroxyethyl-ThPP in the intracellular. pyruvate:thiamin diphosphate acetaldehydetransferase (decarboxylating) (EC 1.2.4.1, 2.2.1.6, 4.1.1.1), encoded by Metme_4450 or Metme_0951 or Metme_0952 or Metme_1122 or Metme_4451 or Metme_4454 or MetaCyc_GH4A_1849_MONOMER or MetaCyc_GH4A_4500_MONOMER.
- H(+) + [Dihydrolipoyllysine-residue acetyltransferase] S-acetyldihydrolipoyllysine + Thiamine diphosphate ⇌ 2-Hydroxyethyl-ThPP + Enzyme N6-(lipoyl)lysine in the intracellular. R03270 (EC 1.2.4.1), encoded by Metme_4450 or Metme_4451 or Metme_4454.
- H(+) + NADH(2-) + Enzyme N6-(lipoyl)lysine ⇌ dihydrolipoylprotein + NAD(+) in the intracellular. enzyme N6-(dihydrolipoyl)lysine:NAD+ oxidoreductase (EC 1.8.1.4), encoded by Metme_4454 or Metme_1899 or Metme_1900 or Metme_4450 or Metme_4451.
- dihydrolipoylprotein + acetyl-CoA(4-) ⇌ CoA + [Dihydrolipoyllysine-residue acetyltransferase] S-acetyldihydrolipoyllysine in the intracellular. acetyl-CoA:enzyme N6-(dihydrolipoyl)lysine S-acetyltransferase (EC 2.3.1.12), encoded by Metme_4451 or Metme_4450 or Metme_4454.
- H(+) + NADH(2-) + pyruvate ⇌ (S)-lactate + NAD(+) in the intracellular. (S)-Lactate:NAD+ oxidoreductase (EC 1.1.1.27), no gene assigned.
- H2O + acetaldehyde + NAD(+) ⇌ 2 H(+) + NADH(2-) + acetate in the intracellular. Acetaldehyde:NAD+ oxidoreductase (EC 1.17.1.4, 1.2.1.18, 1.2.1.19, 1.2.1.21, 1.2.1.22, 1.2.1.24, 1.2.1.28, 1.2.1.3, 1.2.1.31, 1.2.1.32, 1.2.1.36, 1.2.1.39, 1.2.1.41, 1.2.1.46, 1.2.1.47, 1.2.1.48, 1.2.1.5, 1.2.1.69, 1.2.1.8, 1.5.1.12), encoded by MetaCyc_GH4A_3806_MONOMER.
- acetyl phosphate(2-) + ADP ⇌ acetate + ATP in the intracellular. ATP:acetate phosphotransferase (EC 2.7.2.1, 2.7.2.15), encoded by Metme_2768 or MetaCyc_GH4A_2793_MONOMER.
- H2O + pyruvate + Ubiquinone ⇌ CO(2) + acetate + Ubiquinol in the intracellular. pyruvate:ubiquinone oxidoreductase (EC 1.2.5.1), encoded by Metme_1826.
- H(+) + acetate + ATP ⇌ diphosphate(3-) + acetyl AMP in the intracellular. ATP:acetate adenylyltransferase (EC 6.2.1.1), encoded by Metme_2399.
- H(+) + AMP + acetyl-CoA(4-) ⇌ CoA + acetyl AMP in the intracellular. acetyl adenylate:CoA acetyltransferase (EC 6.2.1.1), encoded by Metme_2399.
- pyruvate + ATP + phosphate ⇌ H(+) + diphosphate(3-) + AMP + phosphoenolpyruvate in the intracellular. ATP:pyruvate,phosphate phosphotransferase (EC 2.7.9.1), encoded by Metme_2200 or MetaCyc_GH4A_2223_MONOMER.
- pyruvate + ATP ⇌ H(+) + ADP + phosphoenolpyruvate in the intracellular. ATP:pyruvate 2-O-phosphotransferase (EC 2.7.1.40), encoded by Metme_3734 or Metme_3940 or Metme_3072 or MetaCyc_GH4A_3767_MONOMER.
- H(+) + oxaloacetate + phosphate ⇌ CO(2) + H2O + phosphoenolpyruvate in the intracellular. phosphate:oxaloacetate carboxy-lyase (adding phosphate;phosphoenolpyruvate-forming) (EC 4.1.1.31), encoded by Metme_3258.
- H(+) + oxaloacetate ⇌ CO(2) + pyruvate in the intracellular. oxaloacetate carboxy-lyase (pyruvate-forming) (EC 1.1.1.38, 1.1.1.40, 4.1.1.-, 4.1.1.3), encoded by Metme_2679 or Metme_2680 or Metme_2681 or MetaCyc_GH4A_2704_MONOMER or MetaCyc_GH4A_2705_MONOMER.
- H(+) + CO(2) + reduced ferredoxin + acetyl-CoA(4-) ⇌ CoA + oxidized ferredoxin + pyruvate in the intracellular. pyruvate:ferredoxin 2-oxidoreductase (CoA-acetylating) (EC 1.2.7.-, 1.2.7.1), encoded by Metme_4450 or Metme_4451 or Metme_4454 or Metme_2776.
- H2O + pyruvate + ATP ⇌ 2 H(+) + AMP + phosphoenolpyruvate + phosphate in the intracellular. ATP:pyruvate,water phosphotransferase (EC 2.7.9.2), encoded by Metme_3072 or Metme_3734 or MetaCyc_GH4A_3096_MONOMER.
- pyruvate + ribonucleoside triphosphate ⇌ ribonucleoside diphosphate + phosphoenolpyruvate in the intracellular. NTP:pyruvate O2-phosphotransferase (EC 2.7.1.40), encoded by Metme_3734 or Metme_3072.
- CO(2) + ADP + phosphoenolpyruvate ⇌ ATP + oxaloacetate in the intracellular. ATP:oxaloacetate carboxy-lyase (transphosphorylating;phosphoenolpyruvate-forming) (EC 4.1.1.49), encoded by Metme_3258.
- H(+) + oxaloacetate + GTP ⇌ CO(2) + GDP(2-) + phosphoenolpyruvate in the intracellular. GTP:oxaloacetate carboxy-lyase (adding GTP;phosphoenolpyruvate-forming) (EC 4.1.1.32), encoded by Metme_3258.
- H(+) + CO(2) + phosphoenolpyruvate + IDP ⇌ ITP(3-) + oxaloacetate in the intracellular. ITP:oxaloacetate carboxy-lyase (adding ITP; phosphoenolpyruvate-forming) (EC 4.1.1.32, 4.1.1.49), encoded by Metme_3258.
- H(+) + oxaloacetate + NADPH ⇌ NADP(+) + (S)-malate in the intracellular. (S)-malate:NADP+ oxidoreductase (EC 1.1.1.299, 1.1.1.82), encoded by Metme_2714 or MetaCyc_GH4A_2739_MONOMER.
- CO(2) + pyruvate + NADPH ⇌ NADP(+) + (S)-malate in the intracellular. (S)-Malate:NADP+ oxidoreductase(oxaloacetate-decarboxylating) (EC 1.1.1.38, 1.1.1.39, 1.1.1.40, 4.1.1.3), encoded by MetaCyc_GH4A_2739_MONOMER.
- H2O + NADP(+) + acetaldehyde ⇌ 2 H(+) + acetate + NADPH in the intracellular. Acetaldehyde:NADP+ oxidoreductase (EC 1.2.1.3, 1.2.1.4, 1.2.1.5), no gene assigned.
- H2O + acetyl phosphate(2-) ⇌ H(+) + acetate + phosphate in the intracellular. Acetyl phosphate phosphohydrolase (EC 3.6.1.7), encoded by Metme_4111.
- acetyl phosphate(2-) + phosphate ⇌ diphosphate(3-) + acetate in the intracellular. diphosphate:acetate phosphotransferase (EC 2.7.2.12), encoded by Metme_2768.
- CoA + acetate + ATP ⇌ acetyl-CoA(4-) + ADP + phosphate in the intracellular. Acetate:CoA ligase (ADP-forming) (EC 6.2.1.13), encoded by Metme_2399.
- H2O + acetyl-CoA(4-) + 3-methyl-2-oxobutanoate ⇌ H(+) + CoA + (2S)-2-isopropylmalate(2-) in the intracellular. acetyl-CoA:3-methyl-2-oxobutanoate C-acetyltransferase (thioester-hydrolysing, carboxymethyl-forming) (EC 2.3.3.13, 4.1.3.12), encoded by Metme_0897 or Metme_2113 or MetaCyc_GH4A_918_MONOMER or MetaCyc_GH4A_2136_MONOMER.
- H2O + 2-oxoglutarate + acetyl-CoA(4-) ⇌ H(+) + (2R)-homocitrate + CoA in the intracellular. acetyl-CoA:2-oxoglutarate C-acetyltransferase (thioester-hydrolysing, carboxymethyl forming) (EC 2.3.3.14, 4.1.3.21), encoded by Metme_3108 or MetaCyc_GH4A_3132_MONOMER.
- CoA + acetyl phosphate(2-) ⇌ acetyl-CoA(4-) + phosphate in the intracellular. acetyl-CoA:phosphate acetyltransferase (EC 2.3.1.8), encoded by Metme_2766 or MetaCyc_GH4A_2791_MONOMER.
- CoA + pyruvate ⇌ acetyl-CoA(4-) + formate in the intracellular. Acetyl-CoA:formate C-acetyltransferase (EC 1.97.1.4, 2.3.1.54), encoded by Metme_4450 or Metme_4451 or Metme_4454.
- H(+) + NADH(2-) + acetyl-CoA(4-) ⇌ CoA + acetaldehyde + NAD(+) in the intracellular. acetaldehyde:NAD+ oxidoreductase (CoA-acetylating) (EC 1.2.1.10), encoded by MetaCyc_GH4A_3806_MONOMER.
- H(+) + NADH(2-) + pyruvate ⇌ (R)-lactate + NAD(+) in the intracellular. (R)-Lactate:NAD+ oxidoreductase (EC 1.1.1.28), encoded by MetaCyc_GH4A_1505_MONOMER.
- H(+) + (R)-lactate + glutathione ⇌ (R)-S-lactoylglutathionate(1-) + H2O in the intracellular. (R)-S-Lactoylglutathione hydrolase (EC 3.1.2.6), encoded by Metme_3482 or MetaCyc_GH4A_3510_MONOMER.
- methylglyoxal + glutathione ⇌ (R)-S-lactoylglutathionate(1-) in the intracellular. (R)-S-Lactoylglutathione methylglyoxal-lyase (isomerizing) (EC 4.4.1.5), encoded by Metme_4439.
- succinate(2-) + Ubiquinone ⇌ Ubiquinol + fumarate(2-) in the intracellular. Succinate:ubiquinone oxidoreductase (EC 1.3.5.1), encoded by Metme_2139 or Metme_2140 or Metme_2141 or Metme_2142.

Subsystem: Pyruvate metabolism